One subsystem of 1952413.0 (lanl/friendlyNets), a genome-scale metabolic model of Ruminococcaceae bacterium UBA6392: 11 reactions and 10 genes.
The model file names no subsystems; reactions are grouped by the subsystem or pathway that their identifiers have in BiGG, VMH, KEGG or MetaCyc, so a group may be only a fragment of its pathway.

1. ATP:D-fructose-1-phosphate 6-phosphotransferase, EC 2.7.1.56
   ATP + D-fructose-1-phosphate -> ADP + H+ + D-fructose-1,6-bisphosphate  (cytosol)
   Genes: MCX7658524.1

2. D-Fructose 1-phosphate D-glyceraldehyde-3-phosphate-lyase, EC 4.1.2.13
   D-fructose-1-phosphate <-> D-Glyceraldehyde + Glycerone-phosphate  (cytosol)
   Genes: MCX7657884.1

3. L-Rhamnulose-1-phosphate lactaldehyde-lyase, EC 4.1.2.19
   L-Rhamnulose 1-phosphate <-> Glycerone-phosphate + L-Lactaldehyde  (cytosol)
   Genes: MCX7657628.1

4. L-Rhamnose ketol-isomerase, EC 5.3.1.14
   L-Rhamnose <-> L-Rhamnulose  (cytosol)
   Genes: MCX7658796.1

5. ATP:L-rhamnulose 1-phosphotransferase, EC 2.7.1.5
   L-Rhamnulose + ATP -> L-Rhamnulose 1-phosphate + ADP + H+  (cytosol)
   Genes: MCX7658268.1

6. L-Rhamnose ketol-isomerase, EC 5.3.1.14
   beta-L-Rhamnose <-> L-Rhamnulose  (cytosol)
   Genes: MCX7658796.1

7. L-Rhamnose ketol-isomerase, EC 5.3.1.14
   alpha-L-Rhamnose <-> L-Rhamnulose  (cytosol)
   Genes: MCX7658796.1

8. D-Mannose 6-phosphate 1,6-phosphomutase, EC 5.4.2.8
   D-mannose-6-phosphate <-> D-Mannose1-phosphate  (cytosol)
   Genes: MCX7658705.1 or MCX7658207.1

9. GTP:alpha-D-mannose-1-phosphate guanylyltransferase, EC 2.7.7.13
   D-Mannose1-phosphate + GTP -> PPi + GDP-mannose  (cytosol)
   Genes: MCX7658705.1 or MCX7658450.1

10. GDP-mannose 4,6-hydro-lyase (GDP-4-dehydro-6-deoxy-D-mannose-forming), EC 4.2.1.47
   GDP-mannose -> H2O + GDP-4-dehydro-D-rhamnose  (cytosol)
   Genes: MCX7658452.1 or MCX7658451.1

11. GDP:D-mannose-1-phosphate guanylyltransferase, EC 2.7.7.22
   GDP + D-Mannose1-phosphate -> Phosphate + GDP-mannose  (cytosol)
   Genes: MCX7658705.1 or MCX7658450.1

Subsystem: Fructose and mannose metabolism